# Cardiolipin Biosynthesis CL(16:0/20:5(5Z,8Z,11Z,14Z,17Z)/18:2(9Z,12Z)/20:3(11Z,14Z,17Z)) (SMP0207625)

Organism: Homo sapiens
Category: Metabolic

## Description
Cardiolipin (CL) is an important component of the inner mitochondrial membrane where it constitutes about 20% of the total lipid composition. It is essential for the optimal function of numerous enzymes that are involved in mitochondrial energy metabolism (Wikipedia). Cardiolipin biosynthesis occurs mainly in the mitochondria, but there also exists an alternative synthesis route for CDP-diacylglycerol that takes place in the endoplasmic reticulum. This second route may supplement this pathway. All membrane-localized enzymes are coloured dark green in the image. First, dihydroxyacetone phosphate (or glycerone phosphate) from glycolysis is used by the cytosolic enzyme glycerol-3-phosphate dehydrogenase [NAD(+)] to synthesize sn-glycerol 3-phosphate. Second, the mitochondrial outer membrane enzyme glycerol-3-phosphate acyltransferase esterifies an acyl-group to the sn-1 position of sn-glycerol 3-phosphate to form 1-acyl-sn-glycerol 3-phosphate (lysophosphatidic acid or LPA). Third, the enzyme 1-acyl-sn-glycerol-3-phosphate acyltransferase converts LPA into phosphatidic acid (PA or 1,2-diacyl-sn-glycerol 3-phosphate) by esterifying an acyl-group to the sn-2 position of the glycerol backbone. PA is then transferred to the inner mitochondrial membrane to continue cardiolipin synthesis. Fourth, magnesium-dependent phosphatidate cytidylyltransferase catalyzes the conversion of PA into CDP-diacylglycerol. Fifth, CDP-diacylglycerol--glycerol-3-phosphate 3-phosphatidyltransferase synthesizes phosphatidylglycerophosphate (PGP). Sixth, phosphatidylglycerophosphatase and protein-tyrosine phosphatase dephosphorylates PGP to form phosphatidylglycerol (PG). Last, cardiolipin synthase catalyzes the synthesis of cardiolipin by transferring a phosphatidyl group from a second CDP-diacylglycerol to PG. It requires a divalent metal cation cofactor.

## Reactions among these elements
1. Dihydroxyacetone phosphate + NADH => Glycerol 3-phosphate + NAD; catalysed by Glycerol-3-phosphate dehydrogenase [NAD(+)], cytoplasmic (GPD1)
2. CDP-DG(16:0/20:5(5Z,8Z,11Z,14Z,17Z)) + Glycerol 3-phosphate => PGP(16:0/20:5(5Z,8Z,11Z,14Z,17Z)) + Cytidine monophosphate; catalysed by CDP-diacylglycerol--glycerol-3-phosphate 3-phosphatidyltransferase, mitochondrial
3. LysoPA(16:0/0:0) + Eicosapentaenoyl-CoA => Coenzyme A + PA(16:0/20:5(5Z,8Z,11Z,14Z,17Z)); catalysed by 1-Acyl-sn-glycerol-3-phosphate acyltransferase epsilon

## Proteins
Glycerol-3-phosphate dehydrogenase [NAD(+)], cytoplasmic (GPD1, P21695); 1-Acyl-sn-glycerol-3-phosphate acyltransferase epsilon (AGPAT5, Q9NUQ2); Phosphatidate cytidylyltransferase 2 (CDS2, O95674); CDP-diacylglycerol--glycerol-3-phosphate 3-phosphatidyltransferase, mitochondrial (PGS1, Q32NB8); Phosphatidylglycerophosphatase and protein-tyrosine phosphatase 1 (PTPMT1, Q8WUK0); Cardiolipin synthase (CRLS1, Q9UJA2); Glycerol-3-phosphate acyltransferase

## Genes in the diagram
GPAM

## Metabolites
CDP-DG(16:0/20:5(5Z,8Z,11Z,14Z,17Z)); Coenzyme A; Cytidine monophosphate; Cytidine triphosphate; Dihydroxyacetone phosphate; Eicosapentaenoyl-CoA; Glycerol 3-phosphate; Hydrogen Ion; LysoPA(16:0/0:0); NAD; NADH; PA(16:0/20:5(5Z,8Z,11Z,14Z,17Z)); PG(16:0/16:0); PGP(16:0/20:5(5Z,8Z,11Z,14Z,17Z)); Phosphate; Pyrophosphate; Water

## References
PMID 16678169, PMID 21173190, PMID 22409430, PMID 18238778, PMID 16460752, PMID 24549054, PMID 7772607, PMID 14702039, PMID 17974005